AGORA2 Acinetobacter junii CIP 107470: Xenobiotics metabolism
Organism: Acinetobacter junii CIP 107470
40 reactions and 38 genes.

1. Atrazine: acetone transferase (ACTNT)
   2 Atrazine + O2 <-> 2 Acetone + 2 Deisopropylatrazine  (cytosol)
   Genes: WP_004915664.1

2. Deethylatrazine monooxygenase (DEAMO)
   2 Deethylatrazine + O2 <-> 2 Acetone + 2 Deisopropyldeethylatrazine  (cytosol)
   Genes: WP_004915664.1

3. Deisopropylatrazine monooxygenase (DIPAMO)
   2 Deisopropylatrazine + O2 <-> 2 Acetaldehyde + 2 Deisopropyldeethylatrazine  (cytosol)
   Genes: WP_004915664.1

4. Atrazine: Deethylatrazine methyltransferase (DEAMT)
   2 Atrazine + O2 <-> 2 Acetaldehyde + 2 Deethylatrazine  (cytosol)
   Genes: WP_004915664.1

5. alcophosphamide:NAD+ oxidoreductase (APOR)
   Aldophosphamide + H+ + NADH <-> Alcophosphamide + NAD+  (cytosol)
   Genes: F953_RS15325 or H2677_RS11875 or mdh or F953_RS07320 or F953_RS02700 or F953_RS06695

6. benzene-1,4-dicarboxylate, NADH:oxygen oxidoreductase (BDCOR)
   1,4-Benzenedicarboxylic acid + H+ + NADH + O2 -> (3S,4R)-3,4-Dihydroxycyclohexa-1,5-diene-1,4-dicarboxylate + NAD+  (cytosol)
   Genes: WP_004909384.1

7. 2-carboxybenzaldehyde dehydrogenase (CBZALDDH)
   H2O + NAD+ + o-Formylbenzoic acid <-> 2 H+ + NADH + Phthalate  (cytosol)
   Genes: F953_RS16235 or asd

8. Cyclohexylamine:oxygen oxidoreductase (deaminating) (CHAOR)
   Cyclohexylamine + H2O + O2 -> Cyclohexanone + Hydrogen peroxide + Ammonium  (cytosol)
   Genes: WP_004913468.1 or F953_RS11890

9. cyclohexane-1,2-dione acylhydrolase (decyclizing) (CHDAH)
   6-Oxohexanoate + H+ <-> Cyclohexan-1,2-dione + H2O  (cytosol)
   Genes: WP_035336362.1 or F953_RS15390

10. Acetyl-CoA:chloramphenicol O3-acetyltransferase (CHLAT)
   Acetyl-CoA + Chloramphenicol <-> Chloramphenicol 3-acetate + CoA  (cytosol)
   Genes: F953_RS04325 or metX

11. Cyclohexane Reductase (NADH) (CHXNR)
   Cyclohexane + H+ + NADH + O2 -> Cyclohexanol + H2O + NAD+  (cytosol)
   Genes: WP_004915664.1

12. cis-2-Chloro-4-carboxymethylenebut-2-en-1,4-olide cis-trans-isomerase (CLCMBCT)
   cis-2-Chlorodienelactone <-> trans-2-Chlorodienelactone  (cytosol)
   Genes: WP_004915506.1 or F953_RS15385

13. 4-chlorophenol,NADPH:oxygen oxidoreductase (6-hydroxylating) (CLPHOR)
   H+ + NADPH + O2 + Parachlorophenol -> 4-Chlorocatechol + H2O + NADP+  (cytosol)
   Genes: F953_RS07805 or F953_RS14490

14. cis-3-Chloro-2-propene-1-ol:NAD+ oxidoreductase (CLPOR)
   cis-3-Chloro-2-propene-1-ol + NAD+ <-> cis-3-Chloroallyl aldehyde + H+ + NADH  (cytosol)
   Genes: H2677_RS11875 or F953_RS15325 or F953_RS07320 or F953_RS02700 or F953_RS06695 or mdh

15. Dichloromethane chloride-lyase (chloride-hydrolysing) (DCMTHCL)
   Dichloromethane + H2O <-> 2 Hydrochloric Acid + formaldehyde  (cytosol)
   Genes: F953_RS10025 or F953_RS08930

16. formaldehyde:NAD+ oxidoreductase (mycothiol-formylating) (FALDOR)
   formaldehyde + Mycothiol + NAD+ <-> H+ + NADH + S-Formylmycothiol  (cytosol)
   Genes: asd or F953_RS16235

17. 2,4-dichlorophenol,NADPH:oxygen oxidoreductase(6-hydroxylating) (DCPOR)
   2,4-Dichlorophenol + H+ + NADPH + O2 -> 3,5-Dichlorocatechol + H2O + NADP+  (cytosol)
   Genes: F953_RS07805 or F953_RS14490

18. 5,6-dihydro-5-fluorouracil amidohydrolase (DHFUAH)
   5,6-Dihydro-5-fluorouracil + H2O <-> alpha-Fluoro-beta-ureidopropionic acid + H+  (cytosol)
   Genes: F953_RS06650

19. 5-deoxy-5-fluorocytidine aminohydrolase (DOFCAH)
   5-Deoxy-5-fluorocytidine + H2O + H+ <-> 5-Deoxy-5-fluorouridine + Ammonium  (cytosol)
   Genes: F953_RS10400

20. fluoroacetaldehyde:NAD+ oxidoreductase (FLAALDOR)
   Fluoroacetaldehyde + H2O + NAD+ <-> Fluoroacetate + 2 H+ + NADH  (cytosol)
   Genes: WP_004913830.1

21. 5-fluorouridine monophosphate:diphosphate phospho-alpha-D-ribosyl-transferase (FUMNPRT)
   5-Fluorouracil + H+ + 5-Phospho-alpha-D-ribose 1-diphosphate <-> 5-Fluorouridine monophosphate + Diphosphate  (cytosol)
   Genes: WP_004911915.1 or F953_RS08675

22. ATP:guanidinoethyyl-methyl-phosphate phosphotransferase (GEMPPT)
   ATP + Guanidinoethyl methyl phosphate <-> ADP + H+ + N-Phosphoguanidinoethyl methyl phosphate  (cytosol)
   Genes: F953_RS10160 or F953_RS01245 or F953_RS14180

23. Trichloroethanol:NAD+ Oxidoreductase (HMR_7038), EC 1.1.1.1
   Chloral Hydrate + H+ + NADH -> Trichloroethanol + H2O + NAD+  (cytosol)
   Genes: H2677_RS11875 or F953_RS15325 or F953_RS07320 or F953_RS06695 or F953_RS02700 or mdh
   KEGG R07105

24. 4-Hydroxymethylsalicylaldehyde: NAD+ Oxidoreductase (HMSALDOR)
   2-Hydroxy-4-hydroxymethyl-benzaldehyde + H2O + NAD+ <-> 4-Hydroxymethylsalicylate + 2 H+ + NADH  (cytosol)
   Genes: asd or F953_RS16235

25. 1-Hydroxy-2-naphthaldehyde: NAD+ Oxidoreductase (HNALDOR)
   1-Hydroxy-2-naphthaldehyde + H2O + NAD+ <-> 1-Hydroxy-2-naphthoate + 2 H+ + NADH  (cytosol)
   Genes: asd or F953_RS16235

26. 2-hydroxy-6-oxocyclohexane-1-carbonyl-CoA hydrolase (decyclizing) (HOCHCCOAH)
   6-Oxo-2-hydroxycyclohexane-1-carboxyl-CoA + H2O <-> 3-Hydroxypimelyl-CoA + H+  (cytosol)
   Genes: WP_004914389.1 or F953_RS13760 or F953_RS14995 or WP_004915307.1

27. 4-hydroxy-5-phenyltetrahydro-1,3-oxazin-2-one:NAD+ oxidoreductase (HPTHOOR)
   4-Hydroxy-5-phenyltetrahydro-1,3-oxazin-2-one + NAD+ <-> 5-Phenyl-1,3-oxazinane-2,4-dione + H+ + NADH  (cytosol)
   Genes: F953_RS06695 or F953_RS02700 or F953_RS07320 or mdh or H2677_RS11875 or F953_RS15325

28. 3-Isopropylbut-3-enoyl-CoA thioesterase (IPBET)
   3-Isopropylbut-3-enoyl-CoA + H2O <-> 3-Isopropylbut-3-enoic acid + CoA + 2 H+  (cytosol)
   Genes: WP_004915307.1 or F953_RS13760 or F953_RS14995 or WP_004914389.1

29. 2-Ketocyclohexane-1-carboxyl-CoA Hydrolase (KCHCCOAH)
   2-Oxocyclohexane-1-carbonyl-CoA + H2O <-> 2 H+ + Pimeloyl-CoA  (cytosol)
   Genes: F953_RS14995 or F953_RS13760 or WP_004915307.1 or WP_004914389.1

30. ATP:5-methyldeoxycytidine-5-phosphate phosphotransferase (MDOCPPT)
   ATP + Deoxy-5-methylcytidylate <-> 5-Methyldeoxycytidine diphosphate + ADP  (cytosol)
   Genes: pyrH

31. 3-Methylsalicylaldehyde: NAD+ Oxidoreductase (MSALDOR)
   H2O + 2-Hydroxy-3-methylbenzaldehyde + NAD+ <-> 3-Methylsalicylate + 2 H+ + NADH  (cytosol)
   Genes: F953_RS16235 or asd

32. 1-Naphthaldehyde: NAD+ Oxidoreductase (NPTHALDOR)
   1-Naphthaldehyde + H2O + NAD+ <-> alpha-Naphthoic acid + 2 H+ + NADH  (cytosol)
   Genes: F953_RS16235 or asd

33. 2-Naphthaldehyde: NAD+ Oxidoreductase (NPTHLTOR)
   2-Naphthaldehyde + H2O + NAD+ <-> beta-Naphthoic acid + 2 H+ + NADH  (cytosol)
   Genes: F953_RS16235 or asd

34. Penicillin hydrolase (PCNH)
   H2O + Penicillin <-> H+ + Penicilloic acid  (cytosol)
   Genes: F953_RS06650

35. Pentanamide amidohydrolase (PENTAMH)
   H2O + Pentanamide <-> Valeric Acid + Ammonium  (cytosol)
   Genes: WP_004911262.1 or F953_RS07445

36. Penicillin G Hydrolase (PNCLNH)
   H2O + Penicillin G -> Benzylpenicilloic acid + H+  (cytosol)
   Genes: F953_RS06650

37. 2-phenyl-1,3-propanediol monocarbamate:NAD+ oxidoreductase (PPDMCOR)
   2-Phenyl-1,3-propanediol monocarbamate + NAD+ <-> 3-Carbamoyl-2-phenylpropionaldehyde + H+ + NADH  (cytosol)
   Genes: H2677_RS11875 or F953_RS15325 or F953_RS06695 or F953_RS02700 or F953_RS07320 or mdh

38. trans-3-Chloro-2-propene-1-ol:NAD+ oxidoreductase (TCLPOR)
   NAD+ + trans-3-Chloro-2-propene-1-ol <-> H+ + NADH + trans-3-Chloroallyl aldehyde  (cytosol)
   Genes: mdh or F953_RS02700 or F953_RS06695 or F953_RS07320 or F953_RS15325 or H2677_RS11875

39. toluene, ferredoxin:oxygen oxidoreductase (TFDXNOR)
   Hydroxymethylbenzene|Phenylcarbinol|Phenylmethanol|Benzenemethanol|alpha-Hydroxytoluene|Benzyl alcohol + Oxidized ferredoxin + H2O <-> Reduced ferredoxin + O2 + Toluene  (cytosol)
   Genes: WP_004915664.1

40. 6-thioinosine 5-monophosphate:NAD+ oxidoreductase (TIMNPOR)
   6-Thioinosine 5-monophosphate + H2O + NAD+ <-> 6-Thioxanthine 5-monophosphate + H+ + NADH  (cytosol)
   Genes: WP_004909894.1

Genes: WP_004915664.1, F953_RS15325, H2677_RS11875, mdh, F953_RS07320, F953_RS02700, F953_RS06695, WP_004909384.1, F953_RS16235, asd, WP_004913468.1, F953_RS11890, WP_035336362.1, F953_RS15390, F953_RS04325, metX, WP_004915506.1, F953_RS15385, F953_RS07805, F953_RS14490, F953_RS10025, F953_RS08930, F953_RS06650, F953_RS10400, WP_004913830.1, WP_004911915.1, F953_RS08675, F953_RS10160, F953_RS01245, F953_RS14180, WP_004914389.1, F953_RS13760, F953_RS14995, WP_004915307.1, pyrH, WP_004911262.1, F953_RS07445, WP_004909894.1